Glycine, serine and threonine metabolism in Arabidopsis thaliana
Subsystem of Model Exported from COBRA Toolbox (sysbiolux/ISB705MetabolicNetworkModeling), a genome-scale metabolic model of Arabidopsis thaliana. It holds 30 reactions and 40 genes.

- Glyoxylate + L-Alanine_c <=> Glycine_c + Pyruvate_c in the unknownCompartment3. alanine--glyoxylate aminotransferase, putative / beta-alanine-pyruvate aminotransferase, putative / AGT, putative (EC 2.6.1.44), encoded by AGT2.
- 5,10-Methylenetetrahydrofolate + Glycine_c + H2O_c <=> L-Serine_c + Tetrahydrofolate in the unknownCompartment3. glycine hydroxymethyltransferase, putative / serine hydroxymethyltransferase, putative / serine/threonine aldolase, putative (EC 2.1.2.1), encoded by SHM6 or SHM7 or EDA36 or SHM4 or SHM3 or SHM1.
- ATP_c + L-Serine_c + tRNA(Ser)_c => AMP_c + L-Seryl-tRNA(Ser)_c + Pyrophosphate_c in the unknownCompartment3. seryl-tRNA synthetase, putative / serine--tRNA ligase, putative (EC 6.1.1.11), encoded by AT5G27470.
- L-Homocysteine + L-Serine_c => H2O_c + L-Cystathionine in the unknownCompartment3. cystathionine beta-synthase (EC 4.2.1.22), no gene assigned.
- H2O_c + Oxygen_c + Sarcosine => Formaldehyde + Glycine_c + H2O2 in the unknownCompartment3. sarcosine oxidase family protein (EC 1.5.3.1), encoded by AT2G24580.
- ATP_c + Glycine_c + tRNA(Gly)_c => AMP_c + Glycyl-tRNA(Gly)_c + Pyrophosphate_c in the unknownCompartment3. tRNA synthetase class II (G, H, P and S) family protein (EC 6.1.1.14), encoded by AT1G29870 or AT1G29880.
- H2O_c + O-Phospho-L-homoserine => L-Threonine + Orthophosphate_c in the unknownCompartment3. threonine synthase, putative (EC 4.2.3.1), encoded by AT1G72810 or MTO2.
- L-Threonine => 2-Oxobutanoate + NH3_c in the unknownCompartment3. threonine ammonia-lyase / threonine dehydratase / threonine deaminase (OMR1) (EC 4.3.1.19), encoded by OMR1.
- 2-Oxobutanoate + L-Cysteine + NH3_c => H2O_c + L-Cystathionine in the unknownCompartment3. L-Cystathionine Lysteine-lyase (deaminating) (EC 4.4.1.1), no gene assigned.
- Aminoacetone + H2O_c + Oxygen_c => H2O2 + Methylglyoxal + NH3_c in the unknownCompartment3. copper amine oxidase, putative (EC 1.4.3.21, 1.4.3.4), encoded by AT2G42490 or AT3G43670 or AO1.
- S-Aminomethyldihydrolipoylprotein + Tetrahydrofolate <=> 5,10-Methylenetetrahydrofolate + Dihydrolipoylprotein + NH3_c in the unknownCompartment3. aminomethyltransferase, putative (EC 2.1.2.10), encoded by AT1G11860.
- Dihydrolipoylprotein + NAD+ => H+_c + Lipoylprotein + NADH in the unknownCompartment3. dihydrolipoamide dehydrogenase 1, mitochondrial / lipoamide dehydrogenase 1 (MTLPD1) (EC 1.8.1.4), encoded by mtLPD1 or LPD1 or mtLPD2 or AT4G16155.
- 3-Phospho-D-glycerate_c + NAD+ <=> 3-Phosphonooxypyruvate + H+_c + NADH in the unknownCompartment3. D-3-phosphoglycerate dehydrogenase, putative / 3-PGDH, putative (EC 1.1.1.95), encoded by PGDH or AT3G19480 or EDA9.
- 2-Oxoglutarate_c + O-Phospho-L-serine <=> 3-Phosphonooxypyruvate + L-Glutamate_c in the unknownCompartment3. phosphoserine aminotransferase, putative (EC 2.6.1.52), encoded by AT2G17630 or PSAT.
- L-Homoserine + NAD+ <=> H+_c + L-Aspartate 4-semialdehyde + NADH in the unknownCompartment3. bifunctional aspartate kinase/homoserine dehydrogenase / AK-HSDH (EC 1.1.1.3), encoded by AK-HSDH I or AK-HSDH II.
- L-Aspartate 4-semialdehyde + NADP+ + Orthophosphate_c <=> 4-Phospho-L-aspartate + H+_c + NADPH in the unknownCompartment3. semialdehyde dehydrogenase family protein (EC 1.2.1.11), encoded by AT1G14810.
- ATP_c + L-Aspartate_c <=> 4-Phospho-L-aspartate + ADP_c in the unknownCompartment3. bifunctional aspartate kinase/homoserine dehydrogenase / AK-HSDH (EC 1.1.1.3), encoded by AK-HSDH I or AK-HSDH II.
- ATP_c + Choline <=> ADP_c + Choline phosphate in the unknownCompartment3. ATP:choline phosphotransferase (EC 2.7.1.32), no gene assigned.
- Choline + 2 H+_c + Oxygen_c + 2 Reduced ferredoxin => Betaine aldehyde + 2 H2O_c + 2 Oxidized ferredoxin in the unknownCompartment3. choline monooxygenase, putative (CMO-like) (EC 1.14.15.7), encoded by AT4G29890.
- Betaine aldehyde + H2O_c + NAD+ => Betaine + H+_c + NADH in the unknownCompartment3. betaine-aldehyde dehydrogenase, putative (EC 1.2.1.8), encoded by ALDH10A8 or ALDH10A9.
- Betaine aldehyde + H2O_c + NADP+ => Betaine + NADPH in the unknownCompartment3. betaine-aldehyde dehydrogenase, putative (EC 1.2.1.8), encoded by ALDH10A8 or ALDH10A9.
- H2O_c + O-Phospho-L-serine => L-Serine_c + Orthophosphate_c in the unknownCompartment3. phosphoserine phosphatase (EC 3.1.3.3), encoded by PSP.
- ATP_c + L-Threonine + tRNA(Thr)_c => AMP_c + L-Threonyl-tRNA(Thr)_c + Pyrophosphate_c in the unknownCompartment3. threonyl-tRNA synthetase (EC 6.1.1.3), encoded by AT5G26830.
- Glyoxylate + L-Serine_x => Glycine_x + Hydroxypyruvate in the unknownCompartment8. serine-glyoxylate aminotransferase-related (EC 2.6.1.45), encoded by AGT.
- D-Glycerate_x + NAD+_x <=> H+_x + Hydroxypyruvate + NADH_x in the unknownCompartment8. hydroxypyruvate reductase (EC 1.1.1.26, 1.1.1.81), no gene assigned.
- 5,10-Methylenetetrahydrofolate + Glycine_m + H2O_m <=> L-Serine_m + Tetrahydrofolate in the unknownCompartment5. glycine hydroxymethyltransferase, putative / serine hydroxymethyltransferase, putative / serine/threonine aldolase, putative (EC 2.1.2.1), encoded by SHM6 or SHM7 or EDA36 or SHM4 or SHM3 or SHM1.
- ATP_c + L-Homoserine => ADP_c + O-Phospho-L-homoserine in the unknownCompartment3. homoserine kinase (HSK) (EC 2.7.1.39), encoded by HSK.
- Phosphatidylserine => CO2_c + Phosphatidylethanolamine in the unknownCompartment3. phosphatidylserine decarboxylase (EC 4.1.1.65), encoded by PSD1.
- Glycine_m + Lipoylprotein => CO2_m + S-Aminomethyldihydrolipoylprotein in the unknownCompartment5. glycine dehydrogenase [decarboxylating], putative / glycine decarboxylase, putative / glycine cleavage system P-protein, putative (EC 1.4.4.2), encoded by GLDP2 or GLDP1.
- ATP_p + D-Glycerate_p <=> 3-Phospho-D-glycerate_p + ADP_p in the unknownCompartment6. glycerate kinase (EC 2.7.1.31), no gene assigned.